L-tyrosine degradation V (Stickland reaction) in an organism or community that the file does not name
Subsystem of Leptolyngbya_sp.O-77 (paromita98/RECONSTRUCTION-OF-GENOME-SCALE-METABOLIC-MODEL), a genome-scale metabolic model of an organism or community that the file does not name. It holds 12 reactions and 2 genes.

1. L-Tryptophan:2-oxoglutarate aminotransferase (rxn00483_c0), EC 2.6.1.1, 2.6.1.57, 2.6.1.27
   2-Oxoglutarate + L-Tryptophan <=> L-Glutamate + Indolepyruvate  (cytosol)
   Genes: NZ_AP017367_1_1030362_1029211

2. 5-Hydroxy-L-tryptophan:2-oxoglutarate aminotransferase (rxn01947_c0), EC 2.6.1.1, 2.6.1.57, 2.6.1.27
   2-Oxoglutarate + 5-Hydroxy-L-tryptophan <=> L-Glutamate + 5-Hydroxyindolepyruvate  (cytosol)
   Genes: NZ_AP017367_1_1030362_1029211

3. Indolelactate:NAD+ oxidoreductase (rxn01447_c0), EC 1.1.1.110, 1.1.1.222
   NAD + Indolelactate <=> H+ + NADH + Indolepyruvate  (cytosol)
   Genes: NZ_AP017367_1_1504691_1503699

4. Phenyllactate:NAD+ oxidoreductase (rxn00997_c0), EC 1.1.1.110, 1.1.1.222
   NAD + PLCT <=> H+ + NADH + Phenylpyruvate  (cytosol)
   Genes: NZ_AP017367_1_1504691_1503699

5. Phenyllactate:NADP+ oxidoreductase (rxn00998_c0), EC 1.1.1.110, 1.1.1.222
   NADP + PLCT <=> H+ + NADPH + Phenylpyruvate  (cytosol)
   Genes: NZ_AP017367_1_1504691_1503699

6. 4-hydroxyphenyllactate:NAD+ oxidoreductase (rxn02392_c0), EC 1.1.1.110, 1.1.1.222
   NAD + HPL <=> H+ + NADH + p-hydroxyphenylpyruvate  (cytosol)
   Genes: NZ_AP017367_1_1504691_1503699

7. (R)-3-(4-hydroxyphenyl)lactate:NAD+ 2-oxidoreductase (rxn02393_c0), EC 1.1.1.110, 1.1.1.222
   NAD + (R)-3-(4-Hydroxyphenyl)lactate <=> H+ + NADH + p-hydroxyphenylpyruvate  (cytosol)
   Genes: NZ_AP017367_1_1504691_1503699

8. 4-Hydroxyphenyllactate:NADP+ oxidoreductase (rxn02394_c0), EC 1.1.1.110, 1.1.1.222
   NADP + HPL <=> H+ + NADPH + p-hydroxyphenylpyruvate  (cytosol)
   Genes: NZ_AP017367_1_1504691_1503699

9. (R)-3-(4-hydroxyphenyl)lactate:NADP+ 2-oxidoreductase (rxn02395_c0), EC 1.1.1.110, 1.1.1.222
   NADP + (R)-3-(4-Hydroxyphenyl)lactate <=> H+ + NADPH + p-hydroxyphenylpyruvate  (cytosol)
   Genes: NZ_AP017367_1_1504691_1503699

10. (E)-cinnamoyl-CoA:(R)-phenyllactate CoA-transferase (rxn07603_c0), EC 2.8.3.17
   H+ + PLCT + Cinnamoyl-CoA => (E)-Cinnamate + (R)-Phenyllactyl-CoA  (cytosol)

11. 3-(aryl)acryloyl-CoA:(R)-3-(aryl)lactate CoA-transferase (rxn43343_c0), EC 2.8.3.17
   Indolelactate + (E)-3-(indol-3-yl)acryloyl-CoA <=> (R)-3-(indol-3-yl)lactoyl-CoA + (2E)-3-(1H-indol-3-yl)prop-2-enoate  (cytosol)

12. 3-(aryl)acryloyl-CoA:(R)-3-(aryl)lactate CoA-transferase (rxn46948_c0), EC 2.8.3.17
   (R)-3-(4-Hydroxyphenyl)lactate + 4-Coumaroyl-CoA <=> 4-Coumarate + (2R)-2-hydroxy-3-(4-hydroxyphenyl)propanoyl-CoA  (cytosol)